Pathway: Biosynthesis of vancomycin group antibiotics - Streptomyces sp. MOE7
KEGG pathway stro01055
Organism: Streptomyces sp. MOE7 (Prokaryotes > Bacteria > Actinomycetota > Streptomyces)
Derived from the reference map by orthology, which does not show that the pathway is active here.
Class: Metabolism > Metabolism of terpenoids and polyketides

## Reactions
  dTDP-glucose => dTDP-4-oxo-6-deoxy-D-glucose. dTDP-glucose <=> dTDP-4-oxo-6-deoxy-D-glucose + H2O (R06513, EC 4.2.1.46). Catalysed by dTDP-glucose 4,6-dehydratase: STRMOE7_07545.
  dTDP-4-oxo-6-deoxy-D-glucose => dTDP-3,4-dioxo-2,6-dideoxy-D-glucose. dTDP-4-oxo-6-deoxy-D-glucose <=> dTDP-3,4-dioxo-2,6-dideoxy-D-glucose + H2O (R05518, EC 4.2.1.159). Catalysed by dTDP-4-dehydro-6-deoxy-alpha-D-glucopyranose 2,3-dehydratase: STRMOE7_07500.
  3,5-Dihydroxyphenylglyoxylate => 3,5-Dihydroxy-phenylglycine. 3,5-Dihydroxy-phenylglycine + 2-Oxoglutarate <=> 3,5-Dihydroxyphenylglyoxylate + L-Glutamate (R06634, EC 2.6.1.103). Catalysed by (S)-3,5-dihydroxyphenylglycine transaminase: STRMOE7_29135.
  L-Tyrosine + 4-Hydroxyphenylglyoxylate => 3-(4-Hydroxyphenyl)pyruvate + L-4-Hydroxyphenylglycine. 4-Hydroxyphenylglyoxylate + L-Tyrosine <=> L-4-Hydroxyphenylglycine + 3-(4-Hydroxyphenyl)pyruvate (R06626, EC 2.6.1.103). Catalysed by (S)-3,5-dihydroxyphenylglycine transaminase: STRMOE7_29135.
  3-(4-Hydroxyphenyl)pyruvate => (S)-4-Hydroxymandelate. 3-(4-Hydroxyphenyl)pyruvate + Oxygen <=> (S)-4-Hydroxymandelate + CO2 (R06632, EC 1.13.11.46). Catalysed by 4-hydroxymandelate synthase: STRMOE7_29130.
  (S)-4-Hydroxymandelate => 4-Hydroxyphenylglyoxylate. (S)-4-Hydroxymandelate + Oxygen <=> 4-Hydroxyphenylglyoxylate + Hydrogen peroxide (R06633, EC 1.1.3.46). Catalysed by 4-hydroxymandelate oxidase: STRMOE7_29125.

## Compounds on the reference map, across all species
L-Tyrosine; Malonyl-CoA; dTDP-glucose; 3-(4-Hydroxyphenyl)pyruvate; (S)-4-Hydroxymandelate; 4-Hydroxyphenylglyoxylate; dTDP-3,4-dioxo-2,6-dideoxy-D-glucose; Vancomycin; dTDP-4-oxo-6-deoxy-D-glucose; Chloroeremomycin; 3,5-Dihydroxy-phenylglycine; dTDP-3-amino-2,3,6-trideoxy-4-keto-D-glucose; dTDP-3-amino-2,3,6-trideoxy-C-methyl-D-erythro-hexopyranos-4-ulose; dTDP-L-4-oxovancosamine; dTDP-L-epivancosamine; dTDP-L-vancosamine; L-4-Hydroxyphenylglycine; 3,5-Dihydroxyphenylacetyl-CoA; 3,5-Dihydroxyphenylglyoxylate

## Drugs
  Vancomycin (USP)

## Related pathways
  Phenylalanine, tyrosine and tryptophan biosynthesis; Amino sugar and nucleotide sugar metabolism; Pyruvate metabolism
